Terpenoid backbone biosynthesis in Campylobacter jejuni subsp. doylei (strain ATCC BAA-1458 / RM4099 / 269.97)
Subsystem of Path2Models BMID000000141458, a genome-scale metabolic model of Campylobacter jejuni subsp. doylei (strain ATCC BAA-1458 / RM4099 / 269.97). It holds 15 reactions and 10 genes.
The model assigns no subsystems; reactions are grouped by the KEGG pathway of their KEGG reaction, so a group may be only a fragment of its pathway. Arrows are two-way because the pipeline did not curate directions.

1. 1-Deoxy-D-xylulose-5-phosphate pyruvate-lyase (carboxylating) (MNXR1819_i), EC 2.2.1.7
   H(+) + pyruvate + D-glyceraldehyde 3-phosphate <-> CO(2) + 1-deoxy-D-xylulose 5-phosphate(2-)  (intracellular)
   Genes: JJD26997_1642

2. 1-Deoxy-D-xylulose-5-phosphate isomeroreductase (MNXR1818_i), EC 1.1.1.267
   H(+) + NADPH + 1-deoxy-D-xylulose 5-phosphate(2-) <-> 2-C-methyl-D-erythritol 4-phosphate(2-) + NADP(+)  (intracellular)
   Genes: JJD26997_0364

3. CTP: 2-C-Methyl-D-erythritol 4-phosphate cytidylyltransferase (MNXR3483_i), EC 2.7.7.60
   H(+) + diphosphate(3-) + 4-CDP-2-C-methyl-D-erythritol(2-) <-> H(+) + 2-C-methyl-D-erythritol 4-phosphate(2-) + CTP(3-)  (intracellular)
   Genes: JJD26997_1961

4. dimethyallyl diphosphate:NADP+ oxidoreductase (MNXR57608_i), EC 1.17.1.2
   Dimethylallyl diphosphate + H2O + NADP(+) <-> H(+) + NADPH + 1-hydroxy-2-methyl-2-(E)-butenyl 4-diphosphate  (intracellular)
   Genes: JJD26997_0919

5. (E)-4-hydroxy-3-methylbut-2-en-1-yl-diphosphate:oxidized ferredoxin oxidoreductase (hydrating) (MNXR57061_i), EC 1.17.7.1
   H(+) + 2-C-methyl-D-erythritol 2,4-cyclic diphosphate(2-) + 2 reduced ferredoxin <-> 2 oxidized ferredoxin + H2O + 1-hydroxy-2-methyl-2-(E)-butenyl 4-diphosphate  (intracellular)
   Genes: JJD26997_1321

6. R08210 (MNXR55241_i), EC 1.17.1.2
   Dimethylallyl diphosphate + H2O + NAD(+) <-> H(+) + NADH(2-) + 1-hydroxy-2-methyl-2-(E)-butenyl 4-diphosphate  (intracellular)
   Genes: JJD26997_0919

7. isopentenyl-diphosphate:NAD(P)+ oxidoreductase (MNXR57060_i), EC 1.17.1.2
   H2O + NADP(+) + Isopentenyl diphosphate <-> H(+) + NADPH + 1-hydroxy-2-methyl-2-(E)-butenyl 4-diphosphate  (intracellular)
   Genes: JJD26997_0919

8. isopentenyl-diphosphate:NAD+ oxidoreductase (MNXR55660_i), EC 1.17.1.2
   H2O + NAD(+) + Isopentenyl diphosphate <-> H(+) + NADH(2-) + 1-hydroxy-2-methyl-2-(E)-butenyl 4-diphosphate  (intracellular)
   Genes: JJD26997_0919

9. ATP:4-(Cytidine 5'-diphospho)-2-C-methyl-D-erythritol 2-phosphotransferase (MNXR1102_i), EC 2.7.1.148
   H(+) + 4-CDP-2-C-methyl-D-erythritol 2-phosphate + ADP <-> 4-CDP-2-C-methyl-D-erythritol(2-) + ATP  (intracellular)
   Genes: JJD26997_0618

10. 2-Phospho-4-(cytidine 5'-diphospho)-2-C-methyl-D-erythritol CMP-lyase (cyclizing) (MNXR3474_i), EC 4.6.1.12
   4-CDP-2-C-methyl-D-erythritol 2-phosphate <-> 2-C-methyl-D-erythritol 2,4-cyclic diphosphate(2-) + CMP  (intracellular)
   Genes: JJD26997_1961

11. GPPSYN-RXN (MNXR55238_i), EC 2.5.1.1, 2.5.1.10, 2.5.1.29
   Dimethylallyl diphosphate + Isopentenyl diphosphate <-> Geranyl diphosphate + diphosphate(3-)  (intracellular)
   Genes: JJD26997_2004

12. Geranyl-diphosphate:isopentenyl-diphosphate geranyltrans-transferase (MNXR55607_i), EC 2.5.1.1, 2.5.1.10, 2.5.1.29
   Geranyl diphosphate + Isopentenyl diphosphate <-> diphosphate(3-) + Farnesyl diphosphate  (intracellular)
   Genes: JJD26997_2004

13. (2E,6E)-farnesyl-diphosphate:isopentenyl-diphosphate cistransferase (adding 8 isopentenyl units) (MNXR55990_i), EC 2.5.1.31
   Farnesyl diphosphate + 8 Isopentenyl diphosphate <-> 8 diphosphate(3-) + Undecaprenyl diphosphate  (intracellular)
   Genes: JJD26997_1190

14. (2E,6E)-farnesyl-diphosphate:isopentenyl-diphosphate farnesyltranstransferase (adding 5 isopentenyl units) (MNXR55805_i), EC 2.5.1.90
   Farnesyl diphosphate + 5 Isopentenyl diphosphate <-> 5 diphosphate(3-) + all-trans-Octaprenyl diphosphate  (intracellular)
   Genes: JJD26997_1389

15. CAAX protease (MNXR61243_i), EC 3.4.22.-, 3.4.24.84
   H2O + S-Farnesyl protein <-> a peptide + Protein C-terminal S-farnesyl-L-cysteine  (intracellular)
   Genes: JJD26997_1283

Genes: JJD26997_1642, JJD26997_0364, JJD26997_1961, JJD26997_0618, JJD26997_1321, JJD26997_0919, JJD26997_2004, JJD26997_1190, JJD26997_1389, JJD26997_1283